Gut microbiome atlas model msp_0012: Terpenoid backbone biosynthesis
Organism: Parabacteroides distasonis (metagenomic species pangenome msp_0012)
17 reactions.
The model file names no subsystems; reactions are grouped by the subsystem or pathway that their identifiers have in BiGG, VMH, KEGG or MetaCyc, so a group may be only a fragment of its pathway.

- 2 NAD + CoA + Mevalonic acid ⇌ 2 NADH + 2 H+ + HMG-CoA in the cytosol. (R)-Mevalonate:NAD+ oxidoreductase (CoA-acetylating) (EC 1.1.1.88), no gene assigned.
- ATP + Mevalonic acid → ADP + 5-phosphomevalonate in the cytosol. ATP:(R)-mevalonate 5-phosphotransferase (EC 2.7.1.36), no gene assigned.
- ATP + 5-phosphomevalonate ⇌ ADP + 5-diphosphomevalonate in the cytosol. ATP:(R)-5-phosphomevalonate phosphotransferase (EC 2.7.4.2), no gene assigned.
- ATP + 5-diphosphomevalonate → ADP + Phosphate + CO2 + Isopentenyldiphosphate in the cytosol. ATP:(R)-5-diphosphomevalonate carboxy-lyase (dehydrating) (EC 4.1.1.33), no gene assigned.
- Isopentenyldiphosphate ⇌ DMAPP in the cytosol. Isopentenyl-diphosphate delta3-delta2-isomerase (EC 5.3.3.2), no gene assigned.
- Isopentenyldiphosphate + DMAPP → PPi + Geranyldiphosphate in the cytosol. Dimethylallyl-diphosphate:isopentenyl-diphosphate (EC 2.5.1.1, 2.5.1.10, 2.5.1.29), no gene assigned.
- Isopentenyldiphosphate + Geranyldiphosphate → PPi + Farnesyldiphosphate in the cytosol. Geranyl-diphosphate:isopentenyl-diphosphate geranyltrans-transferase (EC 2.5.1.1, 2.5.1.10, 2.5.1.29), no gene assigned.
- Isopentenyldiphosphate + Farnesyldiphosphate → PPi + Geranylgeranyl diphosphate in the cytosol. trans,trans-Farnesyl-diphosphate:isopentenyl-diphosphate (EC 2.5.1.29), no gene assigned.
- 7 Isopentenyldiphosphate + Farnesyldiphosphate → 7 PPi + all trans Decaprenyl diphosphate in the cytosol. decaprenyl synthase (EC 2.5.1.91), no gene assigned.
- 7 Isopentenyldiphosphate + trans,trans,cis-Geranylgeranyl diphosphate → 7 PPi + Bactoprenyl diphosphate in the cytosol. di-trans,poly-cis-Decaprenyl-diphosphate:isopentenyl-diphosphate (EC 2.5.1.31), no gene assigned.
- CTP + 2-C-methyl-D-erythritol4-phosphate ⇌ PPi + 4--cytidine5-diphospho-2-C-methyl-D-erythritol in the cytosol. CTP: 2-C-Methyl-D-erythritol 4-phosphate cytidylyltransferase (EC 2.7.7.60), no gene assigned.
- ATP + 4--cytidine5-diphospho-2-C-methyl-D-erythritol ⇌ ADP + 2-phospho-4--cytidine5-diphospho-2-C-methyl-D-erythritol in the cytosol. ATP: 4-(Cytidine 5'-diphospho)-2-C-methyl-D-erythritol (EC 2.7.1.148), no gene assigned.
- CMP + 2-C-methyl-D-erythritol2-4-cyclodiphosphate → 2-phospho-4--cytidine5-diphospho-2-C-methyl-D-erythritol in the cytosol. 2-Phospho-4-(cytidine 5'-diphospho)-2-C-methyl-D-erythritol (EC 4.6.1.12), no gene assigned.
- NADP + 2-C-methyl-D-erythritol4-phosphate ⇌ NADPH + H+ + 1-deoxy-D-xylulose5-phosphate in the cytosol. 1-Deoxy-D-xylulose-5-phosphate isomeroreductase (EC 1.1.1.267), no gene assigned.
- 2-C-methyl-D-erythritol2-4-cyclodiphosphate + 2 Reducedferredoxin ⇌ H2O + 1-Hydroxy-2-methyl-2-butenyl 4-diphosphate + 2 Oxidizedferredoxin in the cytosol. (E)-4-hydroxy-3-methylbut-2-en-1-yl-diphosphate:oxidized ferredoxinoxidoreductase (hydrating) (EC 1.17.7.1), no gene assigned.
- NADPH + H+ + 1-Hydroxy-2-methyl-2-butenyl 4-diphosphate → H2O + NADP + Isopentenyldiphosphate in the cytosol. isopentenyl-diphosphate:NAD(P)+ oxidoreductase (EC 1.17.1.2), no gene assigned.
- NADH + H+ + 1-Hydroxy-2-methyl-2-butenyl 4-diphosphate → H2O + NAD + DMAPP in the cytosol. 1-hydroxy-2-methyl-2-(E)-butenyl 4-diphosphate reductase (dmpp) (EC 1.17.1.2), no gene assigned.